One subsystem of Dermacoccus_nishinomiyaensis (opencobra/cobratoolbox), a genome-scale metabolic model of Dermacoccus nishinomiyaensis: 22 reactions and 18 genes.

- 2-deoxy-D-ribose 5-phosphate(2-) <=> acetaldehyde + Glyceraldehyde 3-phosphate in the cytosol. 2-Deoxy-D-ribose-5-phosphate acetaldehyde-lyase, encoded by g.244937.CDS.2572.
- Glyceraldehyde 3-phosphate + Sedoheptulose 7-phosphate <=> D-Erythrose 4-phosphate + D-Fructose 6-phosphate in the cytosol. Transaldolase (EC 2.2.1.2), encoded by g.244937.CDS.1786.
- Sedoheptulose 1,7-bisphosphate <=> Dihydroxyacetone phosphate + D-Erythrose 4-phosphate in the cytosol. Sedoheptulose 1,7-bisphosphate D-glyceraldehyde-3-phosphate-lyase (EC 4.1.2, 4.1.2.13), encoded by g.244937.CDS.2153.
- D-Erythrose 4-phosphate + D-xylulose 5-phosphate(2-) <=> D-Fructose 6-phosphate + Glyceraldehyde 3-phosphate in the cytosol. Transketolase (EC 2.2.1.1), encoded by g.244937.CDS.1154.
- alpha-D-Ribose 5-phosphate + D-xylulose 5-phosphate(2-) <=> Glyceraldehyde 3-phosphate + Sedoheptulose 7-phosphate in the cytosol. Transketolase (EC 2.2.1.1), encoded by g.244937.CDS.1154.
- ATP + Sedoheptulose 7-phosphate => ADP + H+ + Sedoheptulose 1,7-bisphosphate in the cytosol. ATPSedoheptulose 7-phosphate 1-phosphotransferase (EC 2.7.1, 2.7.1.11), encoded by g.244937.CDS.155.
- beta-D-glucose 6-phosphate + NADP+ <=> 6-phospho-D-glucono-1,5-lactone + H+ + NADPH in the cytosol. beta-D-Glucose-6-phosphateNADP+ 1-oxoreductase (EC 1.1.1.363, 1.1.1.49), encoded by g.244937.CDS.1346.
- D-Glucose 6-phosphate + NADP+ <=> 6-phospho-D-glucono-1,5-lactone + H+ + NADPH in the cytosol. Glucose 6-Phosphate Dehydrogenase (EC 1.1.1.363, 1.1.1.49), encoded by g.244937.CDS.1346.
- 6-phospho-D-glucono-1,5-lactone + H2O => 6-Phospho-D-gluconate + H+ in the cytosol. 6-Phosphogluconolactonase (EC 3.1.1.31), encoded by g.244937.CDS.1145.
- 6-Phospho-D-gluconate + NADP+ => CO2 + NADPH + D-ribulose 5-phosphate(2-) in the cytosol. Phosphogluconate Dehydrogenase (EC 1.1.1.351, 1.1.1.44), encoded by g.244937.CDS.47.
- ATP + D-ribulose <=> ADP + H+ + D-ribulose 5-phosphate(2-) in the cytosol. D-ribulokinase (reversible) (EC 2.7.1.16, 2.7.1.47), encoded by g.244937.CDS.2021.
- D-ribulose 5-phosphate(2-) <=> D-xylulose 5-phosphate(2-) in the cytosol. Ribulose 5-Phosphate 3-Epimerase (EC 5.1.3.1), encoded by g.244937.CDS.1120 or g.244937.CDS.930.
- phosphate + D-xylulose 5-phosphate(2-) => Acetyl phosphate + Glyceraldehyde 3-phosphate + H2O in the cytosol. D-Xylulose 5-phosphate D-glyceraldehyde-3-phosphate-lyase, encoded by g.244937.CDS.2276.
- alpha-D-Ribose 5-phosphate <=> D-ribulose 5-phosphate(2-) in the cytosol. Ribose-5-Phosphate Isomerase (EC 5.3.1.6), encoded by g.244937.CDS.1397.
- 6-Phospho-D-gluconate + NAD+ => CO2 + NADH + D-ribulose 5-phosphate(2-) in the cytosol. phosphogluconate dehydrogenase, NAD-dependent, encoded by g.244937.CDS.47.
- beta D-glucose + NAD+ <=> Gluconolactone + H+ + NADH in the cytosol. beta-D-Glucose:NAD+ 1-oxoreductase, encoded by g.244937.CDS.1632 or g.244937.CDS.1632.
- Gluconolactone + H2O <=> D-gluconate + H+ in the cytosol. D-Glucono-1,5-lactone lactonohydrolase, encoded by g.244937.CDS.226.
- ATP + D-gluconate => 6-Phospho-D-gluconate + ADP + H+ in the cytosol. gluconokinase (EC 2.7.1.12), encoded by g.244937.CDS.2093 or g.244937.CDS.2093.
- beta D-glucose + NADP+ <=> Gluconolactone + H+ + NADPH in the cytosol. beta-D-Glucose:NADP+ 1-oxoreductase, encoded by g.244937.CDS.1632 or g.244937.CDS.1632.
- alpha-D-Ribose 1-phosphate <=> alpha-D-Ribose 5-phosphate in the cytosol. Phosphopentomutase (EC 5.4.2, 5.4.2.2, 5.4.2.7), no gene assigned.
- ATP + alpha-D-Ribose 5-phosphate <=> AMP + H+ + 5-Phospho-alpha-D-ribose 1-diphosphate in the cytosol. Phosphoribosylpyrophosphate Synthetase (EC 2.7.6.1), encoded by g.244937.CDS.2816.
- ATP + D-xylulose => ADP + H+ + D-xylulose 5-phosphate(2-) in the cytosol. Xylulokinase (EC 2.7.1.17), encoded by g.244937.CDS.1118.

Genes: g.244937.CDS.2572, g.244937.CDS.2153, g.244937.CDS.226, g.244937.CDS.1346, g.244937.CDS.47, g.244937.CDS.2093, g.244937.CDS.1632, g.244937.CDS.155, g.244937.CDS.1145, g.244937.CDS.2816, g.244937.CDS.2021, g.244937.CDS.1120, g.244937.CDS.930, g.244937.CDS.1397, g.244937.CDS.1786, g.244937.CDS.1154, g.244937.CDS.2276, g.244937.CDS.1118

Subsystem: Pentose phosphate pathway